One subsystem of AGORA2 Escherichia coli 97 0259, a genome-scale metabolic model of Escherichia coli 97 0259, version 2.01: 6 reactions and 6 genes.

reaction | equation | compartment | EC | gene rule | PMID
CMP-N-acetylneuraminate:alpha-N-acetylneuraminyl-2,3-beta-D-galactoside alpha-2,8-N-acetylneuraminyltransferase | CMP-N-acetyl-beta-neuraminate(2-) + alpha-N-acetylneuraminosyl-(2->3)-beta-D-galactosyl-(1->4)-beta-D-glucosylceramide(1-) <-> CMP + GD3 + H+ | cytosol | - | EC990741_RS12835 | -
CMP-N-acetylneuraminate:alpha-N-acetylneuraminyl-2,3-beta-D-galactoside alpha-2,8-N-acetylneuraminyltransferase | alpha-N-Acetylneuraminyl-2,3-beta-D-galactosyl-R + CMP-N-acetyl-beta-neuraminate(2-) <-> alpha-N-Acetylneuraminyl-2,8-alpha-N-acetylneuraminyl-2,3-beta-D- galactosyl-R + CMP + H+ | cytosol | - | EC990741_RS12835 | -
beta-L-galactose-1-phosphate phosphohydrolase | D-galactopyranose 1-phosphate + H2O <-> L-Galactose + phosphate | cytosol | - | WP_001366377.1 | -
Dolichyl-beta-D-mannosyl-phosphate dolichylphosphohydrolase | Dolichyl phosphate D-mannose, human liver homolog + 10 H2O <-> dolichyl phosphate(2-) + 10 H+ + 10 D-Mannose | cytosol | - | WP_024177868.1 | -
D-Galactosyl-N-acetyl-D-galactosaminyl-(N-acetylneuraminyl)-D- galactosyl-D-glucosylceramide galactohydrolase | ganglioside GM1 + H2O <-> N-Acetyl-D-galactosaminyl-1,4-beta-N-acetylneuraminyl-2,3-alpha-D- galactosyl-1,4-beta-D-glucosylceramide + D-Galactose | cytosol | - | EC990741_RS12480 | -
UDP-alpha-D-galactose:D-galactosyl-(1->4)-beta-D-glucosyl-R 3-beta-galactosyltransferase | D-Galactosyl-1,4-beta-D-glucosyl-R + UDP-D-galactose(2-) <-> D-Galactosyl-1,3-beta-D-galactosyl-1,4-beta-D-glucosyl-R + H+ + UDP | cytosol | - | EC990741_RS02985 or WP_000139686.1 | -

Genes: EC990741_RS12835, WP_001366377.1, WP_024177868.1, EC990741_RS12480, EC990741_RS02985, WP_000139686.1

Subsystem: N-glycan degradation